One subsystem of AGORA2 Mycobacterium abscessus M115, a genome-scale metabolic model of Mycobacterium abscessus M115, version 2.01: 11 reactions and 17 genes.
Reactions are grouped by the subsystem they have in other AGORA2 strains.

- Formate + NAD+ -> CO2 + NADH in the cytoplasm. Formate Dehydrogenase (EC 1.2.1.2), encoded by UUM_RS0116365 or UUM_RS1000000125965 or UUM_RS0107370 or UUM_RS0116370.
- CoA + H+ + L-malate <-> Acetyl-CoA + glyoxylate + H2O in the cytoplasm. Glyoxylate synthase, reversible (EC 2.3.3.9), encoded by 1162287.3.2356_45.peg.
- glyoxylate + H2O + NAD+ -> 2 H+ + NADH + oxalate(2-) in the cytoplasm. Glyoxylate Oxidase, encoded by UUM_RS0100840 or UUM_RS0110340 or UUM_RS0107250 or UUM_RS0100540 or UUM_RS0109775 or UUM_RS0102600 or UUM_RS0100245 or UUM_RS0106665 or UUM_RS0120795.
- 2-phosphonatoglycolate(3-) + H2O -> glycolate + phosphate in the cytoplasm. Phosphoglycolate Phosphatase (EC 3.1.3.18), encoded by UUM_RS0114830.
- glycolate + O2 -> glyoxylate + Hydrogen peroxide in the cytoplasm. Glycolate oxidase (EC 1.1.3.15), encoded by unknown gene and UUM_RS0117280.
- glycolate + Ubiquinone-8 -> glyoxylate + Ubiquinol-8 in the cytoplasm. Glycolate oxidase (EC 1.1.3.15), encoded by UUM_RS0117280 and unknown genes.
- glycolate + Menaquinone 8 -> glyoxylate + Menaquinol 8 in the cytoplasm. Glycolate oxidase (EC 1.1.3.15), encoded by unknown genes and UUM_RS0117280.
- 2-Demethylmenaquinone 8 + glycolate -> 2-Demethylmenaquinol 8 + glyoxylate in the cytoplasm. Glycolate oxidase (EC 1.1.3.15), encoded by unknown genes and UUM_RS0117280.
- H+ + L-tartrate <-> CO2 + D-glycerate in the cytoplasm. (R,R)-tartrate carboxy-lyase (D-glycerate-forming) (EC 4.1.1.73), encoded by UUM_RS0101120 and UUM_RS0101120.
- NAD+ + L-tartrate <-> H+ + NADH + Oxaloglycolate in the cytoplasm. tartrate dehydrogenase (EC 1.1.1.93), encoded by UUM_RS0101120 and UUM_RS0101120.
- NAD+ + meso-Tartrate <-> H+ + NADH + Oxaloglycolate in the cytoplasm. meso-Tartaric acid:NAD+ oxidoreductase (EC 1.1.1.93), encoded by UUM_RS0101120 and UUM_RS0101120.

Genes: UUM_RS0116365, UUM_RS1000000125965, UUM_RS0107370, UUM_RS0116370, UUM_RS0100840, UUM_RS0110340, UUM_RS0107250, UUM_RS0100540, UUM_RS0109775, UUM_RS0102600, UUM_RS0100245, UUM_RS0106665, UUM_RS0120795, 1162287.3.2356_45.peg, UUM_RS0117280, UUM_RS0114830, UUM_RS0101120

Subsystem: Glyoxylate and dicarboxylate metabolism